B_producta (DriesClose/Validation-PaRMMoSaHN): L-arabinose degradation II
Organism: an organism or community that the file does not name
28 reactions and 8 genes.

1. Glycerol:NAD+ oxidoreductase, EC 1.1.1.1
   NAD + Glycerol ⇌ H+ + NADH + D-Glyceraldehyde  (cytosol)
   Genes: OCPOBL_05505 or OCPOBL_15640 or OCPOBL_23490

2. Glycerol:NADP+ oxidoreductase, EC 1.1.1.21, 1.1.1.139
   NADP + Glycerol ⇌ H+ + NADPH + D-Glyceraldehyde  (cytosol)
   Genes: OCPOBL_02805 or OCPOBL_05505 or OCPOBL_23490

3. Xylitol:NADP+ oxidoreductase, EC 1.1.1.21, 1.1.1.139
   NADP + Xylitol ⇌ H+ + NADPH + Xylose  (cytosol)
   Genes: OCPOBL_05505 or OCPOBL_23490

4. L-Arabitol:NAD+ 1-oxidoreductase, EC 1.1.1.21, 1.1.1.139
   NAD + L-Lyxitol ⇌ H+ + NADH + L-Arabinose  (cytosol)
   Genes: OCPOBL_05505 or OCPOBL_23490

5. L-Arabitol:NADP+ 1-oxidoreductase, EC 1.1.1.21, 1.1.1.139
   NADP + L-Lyxitol ⇌ H+ + NADPH + L-Arabinose  (cytosol)
   Genes: OCPOBL_05505 or OCPOBL_23490

6. D-Glucitol:NADP+ 1-oxidoreductase, EC 1.1.1.21, 1.1.1.139
   NADP + Sorbitol ⇌ H+ + D-Glucose + NADPH  (cytosol)
   Genes: OCPOBL_05505 or OCPOBL_23490

7. L-arabinitol:NAD+ 4-oxidoreductase (L-xylulose-forming), EC 1.1.1.12
   NAD + L-Lyxitol ⇌ H+ + NADH + L-Lyxulose  (cytosol)
   Genes: OCPOBL_03255 or OCPOBL_03325 or OCPOBL_15240 or OCPOBL_18310

8. Xylitol:NADP+ 4-oxidoreductase (L-xylulose-forming), EC 1.1.1.10
   NADP + Xylitol ⇌ H+ + NADPH + L-Lyxulose  (cytosol)
   Genes: OCPOBL_15240

9. Propane-1,2-diol:NAD+ 1-oxidoreductase, EC 1.1.1.21, 1.1.1.139
   NADP + 1,2-Propanediol ⇌ H+ + NADPH + Lactaldehyde  (cytosol)
   Genes: OCPOBL_05505 or OCPOBL_23490

10. Lactaldehyde:NAD+ 1-oxidoreductase, EC 1.1.1.21, 1.1.1.139
   NAD + Lactaldehyde ⇌ H+ + NADH + 2-Oxopropanal  (cytosol)
   Genes: OCPOBL_05505 or OCPOBL_23490

11. (R)-Lactaldehyde:NAD+ oxidoreductase, EC 1.1.1.78
   NAD + D-Lactaldehyde ⇌ H+ + NADH + 2-Oxopropanal  (cytosol)
   Genes: OCPOBL_05505 or OCPOBL_23490

12. Lactaldehyde:NAD+ 1-oxidoreductase, EC 1.1.1.21, 1.1.1.139
   NAD + L-Lactaldehyde ⇌ H+ + NADH + 2-Oxopropanal  (cytosol)
   Genes: OCPOBL_05505 or OCPOBL_23490

13. Alditol:NAD+ 1-oxidoreductase, EC 1.1.1.21, 1.1.1.139
   NAD + Alditol ⇌ H+ + NADH + Aldose  (cytosol)
   Genes: OCPOBL_05505 or OCPOBL_23490

14. Alditol:NADP+ 1-oxidoreductase, EC 1.1.1.21, 1.1.1.139
   NADP + Alditol ⇌ H+ + NADPH + Aldose  (cytosol)
   Genes: OCPOBL_05505 or OCPOBL_23490

15. galactitol:NAD+ 1-oxidoreductase, EC 1.1.1.21, 1.1.1.139
   H+ + NADH + Galactose ⇌ NAD + Dulcose  (cytosol)
   Genes: OCPOBL_05505 or OCPOBL_23490

16. galactitol:NADP+ 1-oxidoreductase, EC 1.1.1.21, 1.1.1.139
   H+ + NADPH + Galactose ⇌ NADP + Dulcose  (cytosol)
   Genes: OCPOBL_05505 or OCPOBL_23490

17. galactitol:NAD+ 1-oxidoreductase, EC 1.1.1.21, 1.1.1.139
   H+ + NADH + beta D-Galactose ⇌ NAD + Dulcose  (cytosol)
   Genes: OCPOBL_05505 or OCPOBL_23490

18. galactitol:NAD+ 1-oxidoreductase, EC 1.1.1.21, 1.1.1.139
   H+ + NADH + alpha-D-Galactose ⇌ NAD + Dulcose  (cytosol)
   Genes: OCPOBL_05505 or OCPOBL_23490

19. galactitol:NADP+ 1-oxidoreductase, EC 1.1.1.21, 1.1.1.139
   H+ + NADPH + beta D-Galactose ⇌ NADP + Dulcose  (cytosol)
   Genes: OCPOBL_05505 or OCPOBL_23490

20. galactitol:NADP+ 1-oxidoreductase, EC 1.1.1.21, 1.1.1.139
   H+ + NADPH + alpha-D-Galactose ⇌ NADP + Dulcose  (cytosol)
   Genes: OCPOBL_05505 or OCPOBL_23490

21. xylitol:NADP+ oxidoreductase, EC 1.1.1.21, 1.1.1.139
   NADP + Xylitol ⇌ H+ + NADPH + alpha-D-Xylose  (cytosol)
   Genes: OCPOBL_05505 or OCPOBL_23490

22. xylitol:NADP+ oxidoreductase, EC 1.1.1.21, 1.1.1.139
   NADP + Xylitol ⇌ H+ + NADPH + beta-D-Xylose  (cytosol)
   Genes: OCPOBL_05505 or OCPOBL_23490

23. L-Arabitol:NAD+ 1-oxidoreductase, EC 1.1.1.21, 1.1.1.139
   NAD + L-Lyxitol ⇌ H+ + NADH + beta-L-Arabinose  (cytosol)
   Genes: OCPOBL_05505 or OCPOBL_23490

24. L-Arabitol:NADP+ 1-oxidoreductase, EC 1.1.1.21, 1.1.1.139
   NADP + L-Lyxitol ⇌ H+ + NADPH + beta-L-Arabinose  (cytosol)
   Genes: OCPOBL_05505 or OCPOBL_23490

25. L-Arabitol:NAD+ 1-oxidoreductase, EC 1.1.1.21, 1.1.1.139
   NAD + L-Lyxitol ⇌ H+ + NADH + alpha-L-Arabinose  (cytosol)
   Genes: OCPOBL_05505 or OCPOBL_23490

26. L-Arabitol:NADP+ 1-oxidoreductase, EC 1.1.1.21, 1.1.1.139
   NADP + L-Lyxitol ⇌ H+ + NADPH + alpha-L-Arabinose  (cytosol)
   Genes: OCPOBL_05505 or OCPOBL_23490

27. Propane-1,2-diol:NAD+ 1-oxidoreductase, EC 1.1.1.21, 1.1.1.139
   NADP + (2S)-propane-1,2-diol ⇌ H+ + NADPH + L-Lactaldehyde  (cytosol)
   Genes: OCPOBL_05505 or OCPOBL_23490

28. Propane-1,2-diol:NAD+ 1-oxidoreductase, EC 1.1.1.21, 1.1.1.139
   NADP + (R)-1,2-Propanediol ⇌ H+ + NADPH + D-Lactaldehyde  (cytosol)
   Genes: OCPOBL_05505 or OCPOBL_23490